AGORA2 Lactococcus garvieae UNIUD074: Pyrimidine synthesis
Organism: Lactococcus garvieae UNIUD074
22 reactions and 19 genes.
Reactions are grouped by the subsystem they have in other AGORA2 strains.

1. Carbamoyl-Phosphate Synthase (Glutamine-Hydrolysing) (CBPS), EC 6.3.5.5
   2 ATP + L-glutamine + H2O + Bicarbonate => 2 ADP + Carbamoyl phosphate + L-glutamate + 2 H+ + phosphate  (cytoplasm)
   Genes: 1017266.3.1266_4.peg or 1017266.3.85_1.peg
   Rhea 18636; KEGG R00575; MetaNetX MNXR96485

2. aspartate carbamoyltransferase (ASPCT), EC 2.1.3.2
   L-aspartate + Carbamoyl phosphate => N-Carbamoyl-L-aspartate + H+ + phosphate  (cytoplasm)
   Genes: 1017266.3.1267_5.peg
   Rhea 20016; KEGG R01397; MetaNetX MNXR96080

3. Dihydroorotase (DHORTS), EC 3.5.2.3
   (S)-dihydroorotate + H2O <=> N-Carbamoyl-L-aspartate + H+  (cytoplasm)
   Genes: 1017266.3.921_6.peg
   Rhea 24299; KEGG R01993; MetaNetX MNXR97428

4. CTP Synthase (Glutamine) (CTPS2), EC 6.3.4.2
   ATP + L-glutamine + H2O + UTP => ADP + CTP + L-glutamate + 2 H+ + phosphate  (cytoplasm)
   Genes: 1017266.3.599_19.peg
   Rhea 26429; KEGG R00573; MetaNetX MNXR96945

5. Fumarate dependent DHORD (DHORDfum), EC 1.3.98.1
   (S)-dihydroorotate + Fumarate => Orotate + Succinate  (cytoplasm)
   Genes: 1017266.3.1505_9.peg

6. Orotidine-5-phosphate pyrophosphate phosphoribosyltransferase (OROTPT), EC 2.4.2.10
   Orotate + 5-Phospho-alpha-D-ribose 1-diphosphate => Orotidine 5-phosphate + Diphosphate  (cytoplasm)
   Genes: 1017266.3.920_13.peg
   MetaNetX MNXR69599

7. Orotidine-5-Phosphate Decarboxylase (OMPDC), EC 4.1.1.23
   H+ + Orotidine 5-phosphate => CO2 + UMP  (cytoplasm)
   Genes: 1017266.3.92_14.peg
   Rhea 11599; KEGG R00965; MetaNetX MNXR102190

8. Uridine Kinase (ATP:Uridine) (URIK1), EC 2.7.1.213, 2.7.1.48
   ATP + Uridine => ADP + H+ + UMP  (cytoplasm)
   Genes: GEQ_RS0106935 or udk [WP_003135541.1]
   KEGG R00964; MetaNetX MNXR105162

9. cytidine kinase (dCTP:Cytidine) (URIK10), EC 2.7.1.48
   Cytidine + dCTP => CMP + dCDP + H+  (cytoplasm)
   Genes: GEQ_RS0106935
   MetaNetX MNXR73903

10. cytidine kinase (dUTP:Cytidine) (URIK11), EC 2.7.1.48
   Cytidine + dUTP => CMP + dUDP + H+  (cytoplasm)
   Genes: GEQ_RS0106935
   MetaNetX MNXR73904

11. cytidine kinase (dATP:Cytidine) (URIK12), EC 2.7.1.48
   Cytidine + dATP => CMP + dADP + H+  (cytoplasm)
   Genes: GEQ_RS0106935
   MetaNetX MNXR59265

12. cytidine kinase (dGTP:Cytidine) (URIK13), EC 2.7.1.48
   Cytidine + dGTP => CMP + dGDP + H+  (cytoplasm)
   Genes: GEQ_RS0106935
   MetaNetX MNXR73843

13. cytidine kinase (dTTP:Cytidine) (URIK14), EC 2.7.1.48
   Cytidine + dTTP => CMP + dTDP + H+  (cytoplasm)
   Genes: GEQ_RS0106935
   MetaNetX MNXR73844

14. uridine kinase (GTP:Uridine) (URIK2), EC 2.7.1.48
   GTP + Uridine => GDP + H+ + UMP  (cytoplasm)
   Genes: GEQ_RS0106935 or udk [WP_003135541.1]
   KEGG R00968; MetaNetX MNXR105163

15. uridine kinase (ITP:Uridine) (URIK3), EC 2.7.1.48
   ITP(3-) + Uridine => H+ + IDP(3-) + UMP  (cytoplasm)
   Genes: GEQ_RS0106935 or udk [WP_003135541.1]
   KEGG R00970; MetaNetX MNXR105164

16. uridine kinase (UTP:Uridine) (URIK4), EC 2.7.1.48
   Uridine + UTP => H+ + UDP + UMP  (cytoplasm)
   Genes: GEQ_RS0106935
   MetaNetX MNXR73712

17. uridine kinase (dCTP:Uridine) (URIK5), EC 2.7.1.48
   dCTP + Uridine => dCDP + H+ + UMP  (cytoplasm)
   Genes: GEQ_RS0106935
   MetaNetX MNXR73895

18. uridine kinase (dUTP:Uridine) (URIK6), EC 2.7.1.48
   dUTP + Uridine => dUDP + H+ + UMP  (cytoplasm)
   Genes: GEQ_RS0106935
   MetaNetX MNXR73896

19. uridine kinase (dATP:Uridine) (URIK7), EC 2.7.1.48
   dATP + Uridine => dADP + H+ + UMP  (cytoplasm)
   Genes: GEQ_RS0106935
   MetaNetX MNXR59266

20. uridine kinase (dGTP:Uridine) (URIK8), EC 2.7.1.48
   dGTP + Uridine => dGDP + H+ + UMP  (cytoplasm)
   Genes: GEQ_RS0106935
   MetaNetX MNXR73814

21. uridine kinase (dTTP:Uridine) (URIK9), EC 2.7.1.48
   dTTP + Uridine => dTDP + H+ + UMP  (cytoplasm)
   Genes: GEQ_RS0106935
   MetaNetX MNXR73845

22. yUMP synthetase (YUMPS), EC 4.2.1.70
   alpha-D-Ribose 5-phosphate + uracil <=> H2O + Pseudouridine 5-phosphate  (cytoplasm)
   Genes: (GEQ_RS0100750 and GEQ_RS0103205) or (GEQ_RS0100445 and GEQ_RS0104790 and unknown gene and (WP_004257079.1 or GEQ_RS0105825) and (WP_004257596.1 or GEQ_RS0103440 or GEQ_RS0104850) and unknown gene)
   MetaNetX MNXR70083

Genes: 1017266.3.1267_5.peg, 1017266.3.1266_4.peg, 1017266.3.85_1.peg, 1017266.3.599_19.peg, 1017266.3.1505_9.peg, 1017266.3.921_6.peg, 1017266.3.92_14.peg, 1017266.3.920_13.peg, GEQ_RS0106935, udk, GEQ_RS0100750, GEQ_RS0103205, GEQ_RS0100445, GEQ_RS0104790, WP_004257079.1, GEQ_RS0105825, WP_004257596.1, GEQ_RS0103440, GEQ_RS0104850